One subsystem of Path2Models BMID000000141406, a genome-scale metabolic model of Wolbachia pipientis wMel: 34 reactions and 29 genes.
The model assigns no subsystems; reactions are grouped by the KEGG pathway of their KEGG reaction, so a group may be only a fragment of its pathway. Arrows are two-way because the pipeline did not curate directions.

1. D-fructose-1,6-bisphosphate D-glyceraldehyde-3-phosphate-lyase (glycerone-phosphate-forming), EC 4.1.2.13
   D-fructofuranose 1,6-bisphosphate(4-) <-> D-glyceraldehyde 3-phosphate + glycerone phosphate  (intracellular)
   Genes: WD1238 or MetaCyc_FBGN0000064_MONOMER or MetaCyc_FBGN0039425_MONOMER
   KEGG R01068, R01070

2. Sedoheptulose-7-phosphate:D-glyceraldehyde-3-phosphate glycolaldehyde transferase, EC 2.2.1.1
   sedoheptulose 7-phosphate(2-) + D-glyceraldehyde 3-phosphate <-> D-xylulose 5-phosphate(2-) + D-ribose 5-phosphate  (intracellular)
   Genes: WD0387 or MetaCyc_FBGN0037607_MONOMER or MetaCyc_FBGN0036784_MONOMER
   KEGG R01641

3. ATP:D-ribose-5-phosphate diphosphotransferase, EC 2.7.6.1
   H(+) + AMP + 5-phosphoribosyl diphosphate <-> ATP + D-ribose 5-phosphate  (intracellular)
   Genes: WD0036 or MetaCyc_FBGN0039790_MONOMER or MetaCyc_FBGN0036030_MONOMER
   KEGG R01049

4. D-ribose-5-phosphate aldose-ketose-isomerase, EC 5.3.1.20, 5.3.1.6
   D-ribulose 5-phosphate(2-) <-> D-ribose 5-phosphate  (intracellular)
   Genes: MetaCyc_FBGN0050410_MONOMER
   KEGG R01056

5. D-Ribose 1,5-phosphomutase, EC 5.4.2.2, 5.4.2.7
   alpha-D-ribose 1-phosphate(2-) <-> D-ribose 5-phosphate  (intracellular)
   KEGG R01057

6. D-Ribulose-5-phosphate 3-epimerase, EC 5.1.3.1
   D-xylulose 5-phosphate(2-) <-> D-ribulose 5-phosphate(2-)  (intracellular)
   Genes: WD0712 or MetaCyc_FBGN0050499_MONOMER
   KEGG R01529

7. D-arabino-hex-3-ulose-6-phosphate formaldehyde-lyase (D-ribulose-5-phosphate-forming), EC 4.1.2.-, 4.1.2.43
   D-ribulose 5-phosphate(2-) + formaldehyde <-> D-arabino-hex-3-ulose 6-phosphate(2-)  (intracellular)
   KEGG R05338

8. D-arabino-hex-3-ulose-6-phosphate isomerase, EC 5.3.1.27
   beta-D-fructofuranose 6-phosphate(2-) <-> D-arabino-hex-3-ulose 6-phosphate(2-)  (intracellular)
   KEGG R05339, R09780

9. 6-phospho-D-gluconate:NADP+ 2-oxidoreductase (decarboxylating), EC 1.1.1.-, 1.1.1.44
   CO(2) + D-ribulose 5-phosphate(2-) + NADPH <-> 6-phosphonatooxy-D-gluconate + NADP(+)  (intracellular)
   Genes: MetaCyc_FBGN0004654_MONOMER or MetaCyc_FBGN0003074_MONOMER or MetaCyc_FBGN0034390_MONOMER or MetaCyc_FBGN0043456_MONOMER
   KEGG R01528

10. 6-Phospho-D-glucono-1,5-lactone lactonohydrolase, EC 3.1.1.31
   H2O + 6-O-phosphono-D-glucono-1,5-lactone <-> H(+) + 6-phosphonatooxy-D-gluconate  (intracellular)
   Genes: MetaCyc_FBGN0030239_MONOMER
   KEGG R02035

11. ATP:D-Gluconate 6-phosphotransferase, EC 2.7.1.12
   H(+) + 6-phosphonatooxy-D-gluconate + ADP <-> ATP + D-gluconate  (intracellular)
   KEGG R01737

12. D-gluconate hydro-lyase (2-dehydro-3-deoxy-D-gluconate-forming), EC 4.2.1.39
   H2O + 2-dehydro-3-deoxy-D-gluconate <-> D-gluconate  (intracellular)
   KEGG R01538

13. D-Glucono-1,5-lactone lactonohydrolase, EC 3.1.1.17
   H2O + D-glucono-1,5-lactone <-> H(+) + D-gluconate  (intracellular)
   KEGG R01519

14. 6-Phospho-D-gluconate hydro-lyase(2-dehydro-3-deoxy-6-phospho-D-gluconate-forming), EC 4.2.1.12
   H2O + 2-dehydro-3-deoxy-6-phosphonato-D-gluconate(3-) <-> 6-phosphonatooxy-D-gluconate  (intracellular)
   KEGG R02036

15. 6-phospho-D-gluconate:NADP+ 2-oxidoreductase, EC 1.1.1.43
   H(+) + 6-phospho-2-dehydro-D-gluconate(3-) + NADPH <-> 6-phosphonatooxy-D-gluconate + NADP(+)  (intracellular)
   KEGG R02034

16. beta-D-Glucose:NADP+ 1-oxoreductase, EC 1.1.1.119, 1.1.1.47
   H(+) + D-glucono-1,5-lactone + NADPH <-> beta-D-glucose + NADP(+)  (intracellular)
   Genes: MetaCyc_FBGN0001112_MONOMER
   KEGG R01521

17. D-glucose-6-phosphate:NADP+ 1-oxidoreductase, EC 1.1.1.49
   H(+) + 6-O-phosphono-D-glucono-1,5-lactone + NADPH <-> NADP(+) + beta-D-glucose 6-phosphate(2-)  (intracellular)
   Genes: MetaCyc_FBGN0004057_MONOMER or MetaCyc_FBGN0037147_MONOMER
   KEGG R00835, R02736

18. alpha-D-Glucose 6-phosphate ketol-isomerase, EC 5.1.3.15, 5.3.1.9
   alpha-D-glucose 6-phosphate(2-) <-> beta-D-glucose 6-phosphate(2-)  (intracellular)
   KEGG R02739

19. D-glyceraldehyde 3-phosphate:NADP+ oxidoreductase, EC 1.2.1.9
   H2O + NADP(+) + D-glyceraldehyde 3-phosphate <-> 2 H(+) + 3-phospho-D-glycerate + NADPH  (intracellular)
   KEGG R01058

20. D-Fructose 6-phosphate:D-glyceraldehyde-3-phosphate glycolaldehyde transferase, EC 2.2.1.1
   D-xylulose 5-phosphate(2-) + D-erythrose 4-phosphate(2-) <-> D-glyceraldehyde 3-phosphate + beta-D-fructofuranose 6-phosphate(2-)  (intracellular)
   Genes: WD0387 or MetaCyc_FBGN0037607_MONOMER or MetaCyc_FBGN0036784_MONOMER
   KEGG R01067, R01830

21. sedoheptulose-7-phosphate:D-glyceraldehyde-3-phosphate glyceronetransferase, EC 2.2.1.2
   D-erythrose 4-phosphate(2-) + beta-D-fructofuranose 6-phosphate(2-) <-> sedoheptulose 7-phosphate(2-) + D-glyceraldehyde 3-phosphate  (intracellular)
   Genes: WD0551 or MetaCyc_FBGN0023477_MONOMER
   KEGG R01827, R08575

22. 2-dehydro-3-deoxy-D-gluconate-6-phosphate D-glyceraldehyde-3-phosphate-lyase, EC 4.1.2.-, 4.1.2.14
   pyruvate + D-glyceraldehyde 3-phosphate <-> 2-dehydro-3-deoxy-6-phosphonato-D-gluconate(3-)  (intracellular)
   KEGG R05605

23. ATP:2-dehydro-3-deoxy-D-gluconate 6-phosphotransferase, EC 2.7.1.45
   H(+) + 2-dehydro-3-deoxy-6-phosphonato-D-gluconate(3-) + ADP <-> ATP + 2-dehydro-3-deoxy-D-gluconate  (intracellular)
   KEGG R01541

24. R08570, EC 4.1.2.-, 4.1.2.14, 4.1.2.21
   pyruvate + D-glyceraldehyde <-> 2-dehydro-3-deoxy-D-gluconate  (intracellular)
   KEGG R08570

25. 2-deoxy-D-ribose-5-phosphate acetaldehyde-lyase (D-glyceraldehyde-3-phosphate-forming), EC 4.1.2.4
   D-glyceraldehyde 3-phosphate + acetaldehyde <-> 2-deoxy-D-ribofuranose 5-phosphate(2-)  (intracellular)
   Genes: MetaCyc_FBGN0020025_MONOMER or MetaCyc_FBGN0033735_MONOMER
   KEGG R01066

26. 2-deoxy-D-ribose 1-phosphate 1,5-phosphomutase, EC 5.4.2.7
   2-deoxy-alpha-D-ribose 1-phosphate(2-) <-> 2-deoxy-D-ribofuranose 5-phosphate(2-)  (intracellular)
   KEGG R02749

27. D-Xylulose 5-phosphate D-glyceraldehyde-3-phosphate-lyase (adding phosphate; acetyl-phosphate-forming), EC 4.1.2.22, 4.1.2.9
   H2O + acetyl phosphate(2-) + D-glyceraldehyde 3-phosphate <-> D-xylulose 5-phosphate(2-) + phosphate  (intracellular)
   KEGG R01621

28. D-Fructose-1,6-bisphosphate 1-phosphohydrolase, EC 3.1.3.11
   H2O + D-fructofuranose 1,6-bisphosphate(4-) <-> beta-D-fructofuranose 6-phosphate(2-) + phosphate  (intracellular)
   Genes: WD0687 or MetaCyc_FBGN0032820_MONOMER
   KEGG R00762, R04780

29. ATP:D-fructose-6-phosphate 1-phosphotransferase, EC 2.7.1.11
   H(+) + D-fructofuranose 1,6-bisphosphate(4-) + ADP <-> ATP + beta-D-fructofuranose 6-phosphate(2-)  (intracellular)
   Genes: WD0687 or MetaCyc_FBGN0036402_MONOMER or MetaCyc_FBGN0003071_MONOMER
   KEGG R00756, R04779

30. ADP:D-fructose-6-phosphate 1-phosphotransferase, EC 2.7.1.146
   H(+) + AMP + D-fructofuranose 1,6-bisphosphate(4-) <-> ADP + beta-D-fructofuranose 6-phosphate(2-)  (intracellular)
   Genes: WD0687
   KEGG R05805, R09084

31. alpha-D-Glucose 6-phosphate ketol-isomerase, EC 5.3.1.9
   beta-D-fructofuranose 6-phosphate(2-) <-> alpha-D-glucose 6-phosphate(2-)  (intracellular)
   Genes: MetaCyc_FBGN0003074_MONOMER
   KEGG R02740

32. ATP:(R)-glycerate 2-phosphotransferase, EC 2.7.1.165, 2.7.1.31
   H(+) + 2-phospho-D-glycerate + ADP <-> D-glycerate + ATP  (intracellular)
   Genes: MetaCyc_FBGN0031428_MONOMER
   KEGG R08572

33. ATP:ribose-1,5-bisphosphate phosphotransferase, EC 2.7.4.23
   5-phosphoribosyl diphosphate + ADP <-> ATP + alpha-D-ribose 1,5-bisphosphate  (intracellular)
   KEGG R06836

34. ATP:2-dehydro-D-gluconate 6-phosphate, EC 2.7.1.13
   H(+) + 6-phospho-2-dehydro-D-gluconate(3-) + ADP <-> ATP + 2-dehydro-D-gluconate  (intracellular)
   KEGG R02658

Subsystem: Pentose phosphate pathway